One subsystem of KBase model GCF_000016165.1, a genome-scale metabolic model of Desulforamulus reducens MI-1: 6 reactions and 13 genes.
The model file names no subsystems; reactions are grouped by the subsystem or pathway that their identifiers have in BiGG, VMH, KEGG or MetaCyc, so a group may be only a fragment of its pathway.

reaction | equation | compartment | EC | gene rule | PMID
(3R)-3-Hydroxybutanoyl-CoA hydro-lyase | (R)-3-Hydroxybutanoyl-CoA <=> H2O + Crotonyl-CoA | cytosol | 4.2.1.55 | DRED_RS02145 and DRED_RS08030 and DRED_RS09535 | -
(R,R)-tartrate hydro-lyase (oxaloacetate-forming) | Tartrate => H2O + Oxaloacetate | cytosol | 4.2.1.32 | DRED_RS10005 or DRED_RS10010 | -
Formate:NAD+ oxidoreductase | NAD + Formate => NADH + CO2 | cytosol | 1.17.1.9, 1.2.1.2 | (DRED_RS06005 and DRED_RS06010) or (DRED_RS06015 and DRED_RS02465) or DRED_RS07285 or DRED_RS15320 | -
2-Phosphoglycolate phosphohydrolase | H2O + 2-Phosphoglycolate => Phosphate + Glycolate | cytosol | 3.1.3.18 | DRED_RS13025 | -
Glycolate:oxygen 2-oxidoreductase | O2 + Glycolate => H2O2 + Glyoxalate | cytosol | 1.1.3.15 | DRED_RS07425 | -
glycolaldehyde:NAD+ oxidoreductase | H2O + NAD + Glycolaldehyde => NADH + 2 H+ + Glycolate | cytosol | 1.2.1.21 | - | -

Subsystem: Glyoxylate and dicarboxylate metabolism